Reactions with no subsystem in an organism or community that the file does not name (part 9 of 47)
Subsystem of Mergem of draft translated to metanetx (mergem v1.1.0) (natJimenez/eukaryo_methods), a genome-scale metabolic model of an organism or community that the file does not name. It holds 3532 reactions and 4302 genes.

- 1'-OH-midazolam + NADPH + H+ + O2 -> 1,4-Dihydroxy-midazolam + H2O + NADP+ in the endoplasmic reticulum. Oxidation of 1-OH-midazolam to 1,4-Dihydroxy-midazolam in hepatocytes, encoded by gp___ONE____ZERO____ZERO____SEVEN____SIX____SEVEN____THREE____NINE____ONE__ or gp___ONE____ZERO____ZERO____SEVEN____SIX____SIX____FIVE____TWO____FOUR__.
- 1'-OH-midazolam + UDP-D-glucuronate -> 1'-OH-midazolam-glucuronide + H+ + UDP in the endoplasmic reticulum. Glucuronidation of 1-OH-midazolam in enterocytes, encoded by gp___ONE____ZERO____ZERO____SEVEN____FIVE____ONE____SEVEN____NINE____EIGHT__ or gp___ONE____ZERO____ZERO____SEVEN____FIVE____ONE____THREE____TWO____FIVE__ or gp___ONE____ZERO____ZERO____SEVEN____SIX____THREE____FOUR____THREE____ZERO__.
- S-adenosyl-L-methionine + [cytochrome c]-L-arginine -> [cytochrome c]-Nω-methyl-arginine + S-adenosyl-L-homocysteine + H+ in the cytosol. protein-arginine omega-N monomethyltransferase, encoded by gp_EGV__NINE____SIX____ONE____EIGHT____ONE______FOUR____SIX______ONE__ or gp_EGW__ONE____ZERO____ZERO____EIGHT____NINE______FOUR____SIX______ONE__ or gp_EGW__ONE____ZERO____EIGHT____SEVEN____NINE______FOUR____SIX______ONE__ or gp_EGW__ZERO____SIX____NINE____EIGHT____EIGHT______FOUR____SIX______ONE__ or gp_EGV__NINE____EIGHT____FOUR____NINE____THREE______FOUR____SIX______ONE__ or gp_EGW__ONE____ZERO____ZERO____NINE____ZERO______FOUR____SIX______ONE__ or gp_EGV__NINE____EIGHT____SEVEN____ZERO____SIX______FOUR____SIX______ONE__.
- S-adenosyl-L-methionine + [histone]-L-arginine -> S-adenosyl-L-homocysteine + [histone]-Nω-methyl-arginine + 2 H+ in the cytosol. protein-arginine omega-N monomethyltransferase, encoded by gp_EGV__NINE____SIX____ONE____EIGHT____ONE______FOUR____SIX______ONE__ or gp_EGW__ONE____ZERO____ZERO____EIGHT____NINE______FOUR____SIX______ONE__ or gp_EGW__ONE____ZERO____EIGHT____SEVEN____NINE______FOUR____SIX______ONE__ or gp_EGW__ZERO____SIX____NINE____EIGHT____EIGHT______FOUR____SIX______ONE__ or gp_EGV__NINE____EIGHT____FOUR____NINE____THREE______FOUR____SIX______ONE__ or gp_EGW__ONE____ZERO____ZERO____NINE____ZERO______FOUR____SIX______ONE__ or gp_EGV__NINE____EIGHT____SEVEN____ZERO____SIX______FOUR____SIX______ONE__.
- S-adenosyl-L-methionine + [myelin basic protein]-L-arginine -> [myelin basic protein]-Nω-methyl-arginine + S-adenosyl-L-homocysteine + H+ in the cytosol. protein-arginine omega-N monomethyltransferase, encoded by gp_EGV__NINE____SIX____ONE____EIGHT____ONE______FOUR____SIX______ONE__ or gp_EGW__ONE____ZERO____ZERO____EIGHT____NINE______FOUR____SIX______ONE__ or gp_EGW__ONE____ZERO____EIGHT____SEVEN____NINE______FOUR____SIX______ONE__ or gp_EGW__ZERO____SIX____NINE____EIGHT____EIGHT______FOUR____SIX______ONE__ or gp_EGV__NINE____EIGHT____FOUR____NINE____THREE______FOUR____SIX______ONE__ or gp_EGW__ONE____ZERO____ZERO____NINE____ZERO______FOUR____SIX______ONE__ or gp_EGV__NINE____EIGHT____SEVEN____ZERO____SIX______FOUR____SIX______ONE__.
- S-adenosyl-L-methionine + phenylethanolamine -> H+ + S-adenosyl-L-homocysteine + N-methylphenylethanolamine in the cytosol. phenylethanolamine N-methyltransferase, encoded by gp_EGW__ZERO____FIVE____TWO____NINE____SIX______FOUR____SIX______ONE__.
- S-adenosyl-L-methionine + a guanosine18 in tRNA -> a 2'-O-methylguanosine18 in tRNA + S-adenosyl-L-homocysteine + H+ in the cytosol. tRNA (guanosine-2'-O-)-methyltransferase, encoded by gp_EGW__ZERO____SIX____ONE____ONE____SIX______FOUR____SIX______ONE__ or gp_EGW__ZERO____THREE____THREE____THREE____THREE______FOUR____SIX______ONE__.
- S-adenosyl-L-methionine + a [calmodulin] L-lysine -> a [calmodulin] N6-methyl-L-lysine + S-adenosyl-L-homocysteine + 2 H+ in the cytosol. 2.1.1.60-RXN, encoded by gp_EGW__ZERO____THREE____TWO____ZERO____TWO______FOUR____SIX______ONE__.
- S-adenosyl-L-methionine + a 5'-(N7-methyl 5'-triphosphoguanosine)-(2'-O-methyladenosine)-[mRNA] -> a 5'-(N7-methyl 5'-triphosphoguanosine)-(N6,2'-O-dimethyladenosine)-[mRNA] + S-adenosyl-L-homocysteine + H+ in the cytosol. mRNA (2'-O-methyladenosine-N6-)-methyltransferase, encoded by gp_EGW__ONE____FOUR____NINE____ZERO____ZERO______FOUR____SIX______ONE__ or gp_EGW__ONE____FOUR____TWO____ONE____SIX______FOUR____SIX______ONE__ or gp_EGW__ZERO____EIGHT____FOUR____THREE____TWO______FOUR____SIX______ONE__.
- S-adenosyl-L-methionine + a [protein]-L-β-isoaspartate -> S-adenosyl-L-homocysteine + a protein L-β-isoaspartate α-methyl ester in the cytosol. protein-L-isoaspartate (D-aspartate) O-methyltransferase, encoded by gp_EGV__NINE____SEVEN____ONE____FIVE____TWO______FOUR____SIX______ONE__ or gp_EGW__ONE____ZERO____FIVE____FIVE____THREE______FOUR____SIX______ONE__ or gp_EGW__ZERO____FOUR____ONE____ONE____FOUR______FOUR____SIX______ONE__.
- myristoyl-CoA + an N-terminal glycyl-[protein] -> H+ + an N-terminal N-myristoyl-glycyl-[protein] + CoA in the cytosol. 2.3.1.97-RXN, encoded by gp_EGW__ZERO____THREE____TWO____SIX____TWO______FOUR____SIX______ONE__ or gp_EGV__NINE____SEVEN____SIX____FIVE____SIX______FOUR____SIX______ONE__ or gp_EGV__NINE____SEVEN____SIX____FIVE____FIVE______FOUR____SIX______ONE__ or gp_EGV__NINE____FIVE____FOUR____FIVE____FIVE______FOUR____SIX______ONE__ or gp_EGW__ZERO____EIGHT____TWO____ZERO____ONE______FOUR____SIX______ONE__ or gp_EGV__NINE____FIVE____FOUR____FIVE____SIX______FOUR____SIX______ONE__ or gp_EGW__ZERO____EIGHT____TWO____ZERO____TWO______FOUR____SIX______ONE__.
- UDP-α-D-galactose + β-D-galactosyl-(1→4)-N-acetyl-D-glucosamine -> α-D-galactosyl-(1,3)-β-D-galactosyl-(1,4)-N-acetyl-D-glucosamine + UDP + H+ in the cytosol. N-acetyllactosamine 3-α-galactosyltransferase, encoded by gp_EGW__ZERO____SEVEN____TWO____THREE____ZERO______FOUR____SIX______ONE__ or gp_EGW__ZERO____SIX____NINE____ZERO____THREE______FOUR____SIX______ONE__ or gp_EGW__ZERO____ZERO____ZERO____NINE____ONE______FOUR____SIX______ONE__ or gp_EGW__ONE____THREE____SEVEN____ZERO____TWO______FOUR____SIX______ONE__ or gp_EGV__NINE____NINE____SIX____NINE____NINE______FOUR____SIX______ONE__.
- UDP-N-acetyl-α-D-glucosamine + a 1-phosphatidyl-1D-myo-inositol -> a 6-(N-acetyl-α-D-glucosaminyl)-1-phosphatidyl-1D-myo-inositol + UDP + H+ in the cytosol. 2.4.1.198-RXN, encoded by gp_EGW__ZERO____FIVE____SEVEN____ONE____THREE______FOUR____SIX______ONE__ or gp_EGW__ZERO____FIVE____SEVEN____ONE____FOUR______FOUR____SIX______ONE__ or gp_EGW__ZERO____ONE____SIX____SIX____THREE______FOUR____SIX______ONE__.
- H2O + a 6-(N-acetyl-α-D-glucosaminyl)-1-phosphatidyl-1D-myo-inositol -> acetate + 6-(α-D-glucosaminyl)-1-phosphatidyl-1D-myo-inositol in the cytosol. 3.1.1.69-RXN, encoded by gp_EGW__ZERO____ONE____THREE____ZERO____TWO______FOUR____SIX______ONE__.
- 6-(α-D-glucosaminyl)-1-phosphatidyl-1D-myo-inositol + H2O -> a 1,2-diacyl-sn-glycerol 3-phosphate + 1-(2-amino-2-deoxy-α-D-glucopyranosyl)-1D-myo-inositol + H+ in the cytosol. GLYCOPROTEIN-PHOSPHOLIPASE-D-RXN, encoded by gp_EGV__NINE____FOUR____THREE____ONE____FOUR______FOUR____SIX______ONE__.
- UDP-N-acetyl-α-D-glucosamine + a {β-D-GlcNAc-(1→2)-[β-D-GlcNAc-(1→4)]-α-D-Man-(1→3)-[β-D-GlcNAc-(1→2)-[β-D-GlcNAc-(1→6)]-α-D-Man-(1→6)]-β-D-Man-(1→4)-β-D-GlcNAc-(1→4)-β-D-GlcNAc}-N-Asn-[protein] -> a [(2,4),(2,4,6)]-N-linked glycan + H+ + UDP in the cytosol. α-1,3-mannosyl-glycoprotein 4-β-N-acetylglucosaminyltransferase, encoded by gp_EGV__NINE____THREE____FIVE____SEVEN____TWO______FOUR____SIX______ONE__.
- UDP-N-acetyl-α-D-glucosamine + a fucosyl-protein <-> UDP + O-β-D-GlcNAc-fucosyl-protein in the cytosol. 2.4.1.222-RXN, encoded by gp_EGW__ZERO____SIX____TWO____EIGHT____THREE______FOUR____SIX______ONE__ or gp_EGV__NINE____FIVE____SEVEN____NINE____FOUR______FOUR____SIX______ONE__ or gp_EGW__ONE____FOUR____FIVE____EIGHT____TWO______FOUR____SIX______ONE__.
- UDP-N-acetyl-α-D-galactosamine + an N-acetyl-β-D-glucosaminyl-R <-> N-acetyl-β-D-galactosaminyl-(1->4)-N-acetyl-β-D-glucosaminyl-[glycoprotein] + H+ + UDP in the cytosol. 2.4.1.244-RXN, encoded by gp_EGW__ZERO____NINE____THREE____EIGHT____FIVE______FOUR____SIX______ONE__ or gp_EGW__ONE____FOUR____FOUR____SEVEN____FIVE______FOUR____SIX______ONE__.
- UDP-α-D-galactose + an H antigen -> a B antigen + UDP + H+ in the cytosol. H-antigen α-D-galactosaminyltransferase, encoded by gp_EGW__ZERO____SEVEN____TWO____THREE____ZERO______FOUR____SIX______ONE__ or gp_EGW__ONE____FOUR____TWO____TWO____NINE______FOUR____SIX______ONE__ or gp_EGW__ZERO____SIX____NINE____ZERO____THREE______FOUR____SIX______ONE__ or gp_EGW__ONE____THREE____SEVEN____ZERO____TWO______FOUR____SIX______ONE__ or gp_EGV__NINE____NINE____SIX____NINE____NINE______FOUR____SIX______ONE__.
- UDP-N-acetyl-α-D-galactosamine + an H antigen -> an A antigen + UDP + H+ in the cytosol. H-antigen N-acetyl-α-D-galactosaminyltransferase, encoded by gp_EGW__ZERO____SEVEN____TWO____THREE____ZERO______FOUR____SIX______ONE__ or gp_EGW__ONE____FOUR____TWO____TWO____NINE______FOUR____SIX______ONE__ or gp_EGW__ZERO____SIX____NINE____ZERO____THREE______FOUR____SIX______ONE__ or gp_EGW__ONE____THREE____SEVEN____ZERO____TWO______FOUR____SIX______ONE__ or gp_EGV__NINE____NINE____SIX____NINE____NINE______FOUR____SIX______ONE__.
- UDP-N-acetyl-α-D-glucosamine + a [protein]-L-asparagine <-> a [protein]-N4-(N-acetyl-β-D-glucosaminyl)-L-asparagine + UDP + H+ in the cytosol. protein N-acetylglucosaminyltransferase, encoded by gp_EGW__ZERO____FIVE____ZERO____TWO____ZERO______FOUR____SIX______ONE__ or gp_EGV__NINE____FOUR____NINE____FIVE____TWO______FOUR____SIX______ONE__ or gp_EGW__ONE____THREE____FIVE____ZERO____ZERO______FOUR____SIX______ONE__.
- a [protein]-N4-(N-acetyl-β-D-glucosaminyl)-L-asparagine + H2O -> N-acetyl-β-glucosaminylamine + a [protein]-L-aspartate + H+ in the cytosol. peptide:N-glycanase, encoded by gp_EGV__NINE____TWO____TWO____SIX____ZERO______FOUR____SIX______ONE__.
- a [protein]-L-aspartate + oxygen + 2-oxoglutarate -> a [protein]-3-hydroxy-L-aspartate + succinate + CO2 in the cytosol. PEPTIDE-ASPARTATE-BETA-DIOXYGENASE-RXN, encoded by gp_EGW__ZERO____THREE____FIVE____TWO____FIVE______FOUR____SIX______ONE__ or gp_EGW__ZERO____THREE____EIGHT____EIGHT____ONE______FOUR____SIX______ONE__.
- succinyl-CoA + 3-hydroxy-3-methylglutarate <-> succinate + (S)-3-hydroxy-3-methylglutaryl-CoA in the cytosol. 2.8.3.13-RXN, encoded by gp_EGV__NINE____SEVEN____THREE____SIX____ZERO______FOUR____SIX______ONE__.
- H2O + (S)-3-hydroxy-3-methylglutaryl-CoA -> H+ + 3-hydroxy-3-methylglutarate + CoA in the cytosol. hydroxymethylglutaryl-CoA hydrolase, encoded by gp_EGV__NINE____ONE____SEVEN____SIX____SEVEN______FOUR____SIX______ONE__.
- malonyl-CoA + 3-hydroxy-3-methylglutarate <-> malonate + (S)-3-hydroxy-3-methylglutaryl-CoA in the cytosol. RXN-14051, encoded by gp_EGV__NINE____SEVEN____THREE____SIX____ZERO______FOUR____SIX______ONE__.
- succinyl-CoA + a 3-oxo acid <-> succinate + a 2,3,4-saturated 3-oxoacyl-CoA in the cytosol. 3-OXOACID-COA-TRANSFERASE-RXN, encoded by gp_EGV__NINE____TWO____EIGHT____FOUR____THREE______FOUR____SIX______ONE__ or gp_EGV__NINE____TWO____FIVE____SEVEN____FIVE______FOUR____SIX______ONE__.
- caldariellaquinone + succinate -> caldariellaquinol + fumarate in the cytosol. succinate:caldariellaquinone oxidoreductase, encoded by gp_EGW__ZERO____EIGHT____FIVE____SIX____NINE______FOUR____SIX______ONE__ or gp_EGW__ONE____FOUR____ONE____SEVEN____TWO______FOUR____SIX______ONE__ or gp_EGV__NINE____TWO____EIGHT____NINE____FIVE______FOUR____SIX______ONE__ or gp_EGW__ZERO____NINE____ZERO____FOUR____ONE______FOUR____SIX______ONE__.
- an N6-methyladenine in mRNA + 2-oxoglutarate + oxygen <-> an adenine in mRNA + formaldehyde + succinate + CO2 in the cytosol. RXN-17811, encoded by gp_EGV__NINE____TWO____ZERO____ONE____ZERO______FOUR____SIX______ONE__.
- ubiquinone-6 + succinate -> ubiquinol-6 + fumarate in the cytosol. succinate dehydrogenase (ubiquinone), encoded by gp_EGW__ZERO____EIGHT____FIVE____SIX____NINE______FOUR____SIX______ONE__ or gp_EGW__ONE____FOUR____ONE____SEVEN____TWO______FOUR____SIX______ONE__ or gp_EGV__NINE____TWO____EIGHT____NINE____FIVE______FOUR____SIX______ONE__ or gp_EGW__ZERO____NINE____ZERO____FOUR____ONE______FOUR____SIX______ONE__.
- CMP-N-acetyl-β-neuraminate + an N-acetyl-α-neuraminyl-(2→3)-β-D-galactosyl-R -> an N-acetyl-α-neuraminyl-(2→8)-N-acetyl-α-neuraminyl-(2→3)-β-D-galactosyl-R + CMP + H+ in the cytosol. N-acetyl-α-neuraminyl-(2→3)-β-D-galactosamidine α-2,8-sialyltransferase, encoded by gp_EGW__ZERO____ZERO____FIVE____SIX____TWO______FOUR____SIX______ONE__ or gp_EGW__ZERO____ONE____THREE____TWO____ZERO______FOUR____SIX______ONE__ or gp_EGV__NINE____NINE____SIX____THREE____TWO______FOUR____SIX______ONE__ or gp_EGV__NINE____FOUR____SIX____NINE____SIX______FOUR____SIX______ONE__ or gp_EGW__ZERO____TWO____ZERO____FIVE____FOUR______FOUR____SIX______ONE__.
- a 2'-deoxyribonucleoside + ATP -> a 2'-deoxyribonucleoside 5'-monophosphate + ADP + H+ in the cytosol. deoxynucleoside kinase, encoded by gp_EGV__NINE____SEVEN____EIGHT____NINE____TWO______FOUR____SIX______ONE__ or gp_EGW__ZERO____ZERO____FIVE____EIGHT____ONE______FOUR____SIX______ONE__ or gp_EGW__ZERO____NINE____NINE____FIVE____SEVEN______FOUR____SIX______ONE__ or gp_EGV__NINE____TWO____NINE____SIX____EIGHT______FOUR____SIX______ONE__ or gp_EGV__NINE____EIGHT____FIVE____NINE____TWO______FOUR____SIX______ONE__.
- ATP + N-acetyl-D-galactosamine -> N-acetyl-α-D-galactosamine 1-phosphate + ADP + H+ in the cytosol. N-acetyl-D-galactosamine 1-kinase, encoded by gp_EGW__ONE____FOUR____FIVE____NINE____ZERO______FOUR____SIX______ONE__.
- an IκB protein + ATP <-> ADP + a phosphorylated IκB protein in the cytosol. 2.7.11.10-RXN, encoded by gp_EGW__ONE____ONE____NINE____FIVE____ONE______FOUR____SIX______ONE__ or gp_EGV__NINE____NINE____THREE____NINE____NINE______FOUR____SIX______ONE__ or gp_EGV__NINE____TWO____EIGHT____TWO____ZERO______FOUR____SIX______ONE__ or gp_EGV__NINE____FIVE____ZERO____TWO____FOUR______FOUR____SIX______ONE__ or gp_EGW__ZERO____THREE____EIGHT____NINE____THREE______FOUR____SIX______ONE__.
- a rhodopsin + ATP <-> a phosphorhodopsin + ADP in the cytosol. rhodopsin kinase, encoded by gp_EGW__ONE____FOUR____SIX____EIGHT____SIX______FOUR____SIX______ONE__ or gp_EGW__ZERO____SEVEN____ONE____EIGHT____TWO______FOUR____SIX______ONE__ or gp_EGW__ONE____ONE____NINE____SIX____SIX______FOUR____SIX______ONE__ or gp_EGW__ONE____TWO____THREE____NINE____TWO______FOUR____SIX______ONE__ or gp_EGW__ONE____ONE____ZERO____TWO____SEVEN______FOUR____SIX______ONE__.
- ATP + a β-adrenergic receptor <-> ADP + a phosphorylated β-adrenergic receptor in the cytosol. beta-adrenergic receptor kinase, encoded by gp_EGW__ZERO____SEVEN____ONE____EIGHT____TWO______FOUR____SIX______ONE__ or gp_EGW__ONE____ONE____NINE____SIX____SIX______FOUR____SIX______ONE__ or gp_EGW__ONE____ZERO____SIX____THREE____SEVEN______FOUR____SIX______ONE__ or gp_EGV__NINE____SIX____FOUR____SEVEN____SIX______FOUR____SIX______ONE__ or gp_EGW__ONE____TWO____THREE____NINE____TWO______FOUR____SIX______ONE__.
- ATP + a G protein-coupled receptor <-> ADP + a phosphorylated G protein-coupled receptor in the cytosol. G protein-coupled receptor kinase, encoded by gp_EGW__ONE____ZERO____SIX____THREE____SEVEN______FOUR____SIX______ONE__ or gp_EGW__ZERO____FIVE____FIVE____SIX____TWO______FOUR____SIX______ONE__ or gp_EGW__ZERO____SEVEN____ONE____EIGHT____TWO______FOUR____SIX______ONE__ or gp_EGW__ZERO____SEVEN____NINE____FOUR____ZERO______FOUR____SIX______ONE__ or gp_EGV__NINE____TWO____EIGHT____FIVE____SEVEN______FOUR____SIX______ONE__ or gp_EGW__ONE____ONE____NINE____SIX____SIX______FOUR____SIX______ONE__ or gp_EGV__NINE____ONE____SEVEN____ONE____ONE______FOUR____SIX______ONE__ or gp_EGV__NINE____EIGHT____FIVE____SEVEN____ZERO______FOUR____SIX______ONE__ or gp_EGW__ONE____FOUR____NINE____SEVEN____NINE______FOUR____SIX______ONE__ or gp_EGV__NINE____SIX____FOUR____SEVEN____SIX______FOUR____SIX______ONE__ or gp_EGW__ONE____TWO____THREE____NINE____TWO______FOUR____SIX______ONE__ or gp_EGW__ONE____ONE____ZERO____TWO____SEVEN______FOUR____SIX______ONE__.
- ATP + elongation-factor 2 <-> ADP + phosphorylated elongation-factor 2 in the cytosol. elongation factor-2 kinase, encoded by gp_EGW__ZERO____THREE____SIX____FIVE____EIGHT______FOUR____SIX______ONE__ or gp_EGW__ONE____ONE____EIGHT____TWO____NINE______FOUR____SIX______ONE__.
- ATP + a protein containing an (L-serine/L-threonine)-L-proline motif <-> H+ + ADP + a protein containing a phosphorylated (L-serine/L-threonine)-L-proline motif in the cytosol. protein kinase, encoded by gp_EGW__ONE____THREE____EIGHT____THREE____EIGHT______FOUR____SIX______ONE__ or gp_EGV__NINE____NINE____EIGHT____FIVE____SIX______FOUR____SIX______ONE__ or gp_EGV__NINE____NINE____NINE____TWO____ZERO______FOUR____SIX______ONE__ or gp_EGW__ZERO____FOUR____THREE____TWO____FOUR______FOUR____SIX______ONE__ or gp_EGW__ZERO____FIVE____ZERO____SEVEN____SIX______FOUR____SIX______ONE__ or gp_EGW__ZERO____FIVE____ZERO____SEVEN____FIVE______FOUR____SIX______ONE__ or gp_EGW__ZERO____THREE____SIX____ONE____SIX______FOUR____SIX______ONE__ or gp_EGW__ZERO____ONE____ZERO____FOUR____TWO______FOUR____SIX______ONE__ or gp_EGW__ZERO____SEVEN____SIX____FOUR____TWO______FOUR____SIX______ONE__ or gp_EGW__ZERO____ONE____TWO____NINE____ZERO______FOUR____SIX______ONE__ or gp_EGV__NINE____SIX____TWO____FOUR____THREE______FOUR____SIX______ONE__ or gp_EGV__NINE____EIGHT____NINE____NINE____SIX______FOUR____SIX______ONE__ or gp_EGW__ZERO____NINE____EIGHT____SIX____TWO______FOUR____SIX______ONE__ or gp_EGW__ZERO____NINE____FIVE____SEVEN____FIVE______FOUR____SIX______ONE__ or gp_EGW__ZERO____TWO____EIGHT____SEVEN____NINE______FOUR____SIX______ONE__ or gp_EGV__NINE____TWO____SEVEN____THREE____SEVEN______FOUR____SIX______ONE__ or gp_EGW__ZERO____THREE____FOUR____ZERO____ZERO______FOUR____SIX______ONE__ or gp_EGW__ZERO____THREE____SIX____ONE____FOUR______FOUR____SIX______ONE__ or gp_EGV__NINE____FOUR____THREE____FOUR____EIGHT______FOUR____SIX______ONE__ or gp_EGW__ZERO____ONE____ZERO____FOUR____ONE______FOUR____SIX______ONE__.
- ATP + a [MAP kinase kinase]-(L-serine/L-threonine) <-> ADP + a [MAP kinase kinase] (L-serine/L-threonine) phosphate + H+ in the cytosol. MAP kinase kinase kinase, encoded by gp_EGV__NINE____SIX____NINE____THREE____FIVE______FOUR____SIX______ONE__ or gp_EGW__ONE____ONE____FOUR____ONE____THREE______FOUR____SIX______ONE__ or gp_EGW__ONE____THREE____ZERO____SEVEN____ONE______FOUR____SIX______ONE__ or gp_EGW__ONE____TWO____SIX____TWO____FOUR______FOUR____SIX______ONE__ or gp_EGV__NINE____FIVE____SIX____EIGHT____ZERO______FOUR____SIX______ONE__ or gp_EGW__ZERO____SIX____SEVEN____ZERO____NINE______FOUR____SIX______ONE__ or gp_EGW__ZERO____FIVE____SEVEN____FOUR____THREE______FOUR____SIX______ONE__ or gp_EGV__NINE____FIVE____NINE____ZERO____SIX______FOUR____SIX______ONE__ or gp_EGW__ZERO____ZERO____NINE____FOUR____TWO______FOUR____SIX______ONE__ or gp_EGW__ZERO____ONE____EIGHT____SEVEN____EIGHT______FOUR____SIX______ONE__ or gp_EGW__ZERO____SEVEN____ZERO____TWO____TWO______FOUR____SIX______ONE__ or gp_EGW__ZERO____ONE____SIX____EIGHT____NINE______FOUR____SIX______ONE__ or gp_EGW__ONE____ONE____TWO____NINE____FOUR______FOUR____SIX______ONE__ or gp_EGW__ZERO____NINE____EIGHT____SEVEN____FOUR______FOUR____SIX______ONE__ or gp_EGV__NINE____FIVE____THREE____SIX____ONE______FOUR____SIX______ONE__ or gp_EGV__NINE____THREE____ONE____FOUR____TWO______FOUR____SIX______ONE__ or gp_EGV__NINE____THREE____EIGHT____TWO____EIGHT______FOUR____SIX______ONE__ or gp_EGV__NINE____FOUR____TWO____THREE____EIGHT______FOUR____SIX______ONE__ or gp_EGW__ONE____TWO____ONE____EIGHT____FIVE______FOUR____SIX______ONE__ or gp_EGW__ZERO____THREE____THREE____THREE____EIGHT______FOUR____SIX______ONE__ or gp_EGW__ONE____FIVE____ONE____TWO____NINE______FOUR____SIX______ONE__ or gp_EGV__NINE____FIVE____SIX____SEVEN____EIGHT______FOUR____SIX______ONE__ or gp_EGV__NINE____ONE____FIVE____FOUR____SEVEN______FOUR____SIX______ONE__ or gp_EGW__ZERO____SIX____FOUR____ZERO____FOUR______FOUR____SIX______ONE__ or gp_EGV__NINE____SEVEN____FIVE____SIX____EIGHT______FOUR____SIX______ONE__ or gp_EGV__NINE____SIX____SEVEN____SEVEN____SEVEN______FOUR____SIX______ONE__ or gp_EGW__ONE____FOUR____SEVEN____SIX____SIX______FOUR____SIX______ONE__ or gp_EGW__ZERO____ONE____FOUR____THREE____SEVEN______FOUR____SIX______ONE__ or gp_EGW__ZERO____EIGHT____TWO____ONE____ONE______FOUR____SIX______ONE__.
- ATP + a [receptor protein] Ser/Thr -> ADP + a [receptor protein] (L-serine/L-threonine) phosphate + H+ in the cytosol. transmembrane receptor protein serine/threonine kinase, encoded by gp_EGW__ZERO____THREE____EIGHT____THREE____FOUR______FOUR____SIX______ONE__ or gp_EGW__ZERO____SEVEN____ZERO____THREE____SEVEN______FOUR____SIX______ONE__ or gp_EGW__ONE____FOUR____NINE____SEVEN____NINE______FOUR____SIX______ONE__ or gp_EGW__ONE____TWO____THREE____TWO____TWO______FOUR____SIX______ONE__ or gp_EGW__ZERO____SEVEN____NINE____FIVE____FIVE______FOUR____SIX______ONE__ or gp_EGW__ZERO____ZERO____EIGHT____THREE____ZERO______FOUR____SIX______ONE__ or gp_EGW__ZERO____SEVEN____NINE____FOUR____ZERO______FOUR____SIX______ONE__ or gp_EGW__ONE____ONE____SEVEN____FIVE____THREE______FOUR____SIX______ONE__ or gp_EGW__ZERO____EIGHT____ONE____FIVE____FOUR______FOUR____SIX______ONE__ or gp_EGV__NINE____EIGHT____FIVE____SEVEN____ZERO______FOUR____SIX______ONE__ or gp_EGV__NINE____FOUR____FOUR____SIX____FIVE______FOUR____SIX______ONE__ or gp_EGW__ZERO____NINE____SIX____FIVE____EIGHT______FOUR____SIX______ONE__ or gp_EGV__NINE____FIVE____THREE____SIX____FOUR______FOUR____SIX______ONE__ or gp_EGW__ONE____THREE____NINE____ZERO____SEVEN______FOUR____SIX______ONE__ or gp_EGW__ONE____FOUR____EIGHT____THREE____ZERO______FOUR____SIX______ONE__ or gp_EGW__ONE____FOUR____EIGHT____THREE____ONE______FOUR____SIX______ONE__ or gp_EGW__ZERO____TWO____SEVEN____ZERO____ONE______FOUR____SIX______ONE__ or gp_EGW__ZERO____FIVE____FIVE____SIX____TWO______FOUR____SIX______ONE__ or gp_EGW__ZERO____FOUR____FOUR____SEVEN____ONE______FOUR____SIX______ONE__ or gp_EGW__ZERO____SIX____ONE____TWO____SIX______FOUR____SIX______ONE__ or gp_EGV__NINE____EIGHT____FIVE____SIX____NINE______FOUR____SIX______ONE__.
- ATP + a branched-chain 2-keto acid dehydrogenase <-> ADP + a phosphorylated branched-chain 2-keto acid dehydrogenase in the cytosol. 2.7.11.4-RXN, encoded by gp_EGW__ZERO____THREE____TWO____FOUR____FIVE______FOUR____SIX______ONE__ or gp_EGV__NINE____THREE____FIVE____SIX____FOUR______FOUR____SIX______ONE__.
- Fas-activated serine/threonine protein + ATP <-> Fas-activated serine/threonine phosphoprotein + ADP in the cytosol. 2.7.11.8-RXN, encoded by gp_EGV__NINE____ONE____SEVEN____EIGHT____FIVE______FOUR____SIX______ONE__.
- a nucleoside triphosphate + AMP <-> a nucleoside diphosphate + ADP in the cytosol. nucleoside triphosphate adenylate kinase, encoded by gp_EGW__ZERO____SIX____ZERO____SEVEN____EIGHT______FOUR____SIX______ONE__ or gp_EGV__NINE____NINE____SEVEN____FIVE____ONE______FOUR____SIX______ONE__ or gp_EGW__ZERO____THREE____FOUR____SEVEN____SEVEN______FOUR____SIX______ONE__ or gp_EGV__NINE____FIVE____ZERO____FIVE____TWO______FOUR____SIX______ONE__ or gp_EGV__NINE____SIX____FIVE____THREE____TWO______FOUR____SIX______ONE__ or gp_EGW__ZERO____TWO____ZERO____EIGHT____SEVEN______FOUR____SIX______ONE__ or gp_EGW__ZERO____SEVEN____SIX____SIX____THREE______FOUR____SIX______ONE__.
- a nucleoside diphosphate + H2O -> a nucleoside 5'-monophosphate + phosphate + H+ in the cytosol. nucleoside diphosphate phosphohydrolase, encoded by gp_EGV__NINE____SEVEN____ONE____THREE____FOUR______FOUR____SIX______ONE__ or gp_EGV__NINE____SEVEN____FOUR____ONE____NINE______FOUR____SIX______ONE__ or gp_EGV__NINE____ONE____NINE____FIVE____EIGHT______FOUR____SIX______ONE__ or gp_EGW__ZERO____FIVE____SIX____FIVE____SIX______FOUR____SIX______ONE__ or gp_EGV__NINE____ONE____NINE____SEVEN____FIVE______FOUR____SIX______ONE__ or gp_EGW__ZERO____ONE____SIX____FOUR____NINE______FOUR____SIX______ONE__ or gp_EGV__NINE____SEVEN____EIGHT____SEVEN____SEVEN______FOUR____SIX______ONE__ or gp_EGW__ZERO____SIX____EIGHT____SEVEN____FOUR______FOUR____SIX______ONE__ or gp_EGW__ONE____FOUR____SIX____ONE____FOUR______FOUR____SIX______ONE__ or gp_EGV__NINE____FIVE____FOUR____THREE____ZERO______FOUR____SIX______ONE__ or gp_EGW__ONE____FOUR____FOUR____EIGHT____THREE______FOUR____SIX______ONE__.
- a nucleoside 5'-monophosphate + a 2'-deoxyribonucleoside -> a nucleoside + a 2'-deoxyribonucleoside 5'-monophosphate in the cytosol. nucleoside phosphotransferase, encoded by gp_EGW__ONE____ZERO____NINE____FIVE____SIX______FOUR____SIX______ONE__.
- phosphate <-> a nucleoside diphosphate in the cytosol. phosphate-dependent exonuclease, encoded by gp_EGV__NINE____TWO____ZERO____TWO____SEVEN______FOUR____SIX______ONE__.
- H+ + UTP + a sugar 1-phosphate <-> diphosphate + a UDP-sugar in the cytosol. UTP-monosaccharide-1-phosphate uridylyltransferase, encoded by gp_EGW__ZERO____ZERO____THREE____FIVE____SEVEN______FOUR____SIX______ONE__.
- a UDP-sugar + H2O -> an α-D-aldose 1-phosphate + 2 H+ + UMP in the cytosol. UDP-sugar diphosphatase, encoded by gp_EGW__ZERO____TWO____EIGHT____FOUR____NINE______FOUR____SIX______ONE__.
- UDP-N-acetyl-α-D-glucosamine + an α-D-Man-(1→2)-α-D-Man-(1→2)-α-D-Man-(1→3)-[α-D-Man-(1→2)-α-D-Man-(1→3)-[α-D-Man-(1→6)]-α-D-Man-(1→6)]-β-D-Man-(1→4)-β-D-GlcNAc-(1→4)-α-D-GlcNAc-L-asparaginyl-[lysosomal protein] -> an α-D-GlcNAc-(phospho)-3-α-D-Man-(1→2)-α-D-Man-(1→2)-α-D-Man-(1→3)-[α-D-Man-(1→2)-α-D-Man-(1→3)-[α-D-Man-(1→6)]-α-D-Man-(1→6)]-β-D-Man-(1→4)-β-D-GlcNAc-(1→4)-α-D-GlcNAc-L-asparaginyl-[lysosomal protein] + UMP + H+ in the cytosol. UDP-N-acetylglucosamine-lysosomal-enzyme N-acetylglucosaminephosphotransferase, encoded by gp_EGV__NINE____THREE____THREE____ONE____TWO______FOUR____SIX______ONE__ or gp_EGV__NINE____NINE____ONE____ZERO____FOUR______FOUR____SIX______ONE__.
- an α-D-GlcNAc-(phospho)-3-α-D-Man-(1→2)-α-D-Man-(1→2)-α-D-Man-(1→3)-[α-D-Man-(1→2)-α-D-Man-(1→3)-[α-D-Man-(1→6)]-α-D-Man-(1→6)]-β-D-Man-(1→4)-β-D-GlcNAc-(1→4)-α-D-GlcNAc-L-asparaginyl-[lysosomal protein] + H2O -> a 3-phospho-α-D-Man-(1→2)-α-D-Man-(1→2)-α-D-Man-(1→3)-[α-D-Man-(1→2)-α-D-Man-(1→3)-[α-D-Man-(1→6)]-α-D-Man-(1→6)]-β-D-Man-(1→4)-β-D-GlcNAc-(1→4)-α-D-GlcNAc-L-asparaginyl-[lysosomal protein] + N-acetyl-β-D-glucosamine + H+ in the cytosol. 3.1.4.45-RXN, encoded by gp_EGW__ONE____ZERO____FIVE____SEVEN____ONE______FOUR____SIX______ONE__.
- N-acetyl-β-D-mannosamine <-> N-acetyl-β-D-glucosamine in the cytosol. N-acetyl-β-D-glucosamine 2-epimerase, encoded by gp_EGV__NINE____FOUR____FIVE____FOUR____ONE______FOUR____SIX______ONE__ or gp_EGV__NINE____TWO____ZERO____EIGHT____EIGHT______FOUR____SIX______ONE__ or gp_EGV__NINE____TWO____ZERO____EIGHT____SEVEN______FOUR____SIX______ONE__.
- NADPH + H+ + O2 + Prgnlone c -> 21-Hydroxypregnenolone + H2O + NADP+ in the cytosol. Formation of 21-Hydroxypregnenolone, encoded by gp___ONE____ZERO____ZERO____SEVEN____SIX____SEVEN____SIX____NINE____ONE__.
- 25-Hydroxyvitamin D3 + H+ + NADPH + O2 -> 24R,25-Dihydroxyvitamin D3 + H2O + NADP+ in the mitochondrion. 24R-Vitamin D-25-hydroxylase (D3), encoded by gp___ONE____ZERO____ZERO____SEVEN____FIVE____ONE____TWO____EIGHT____ZERO__.
- NADPH + 25-Hydroxyvitamin D3 + H+ + O2 -> NADP+ + H2O + 1-alpha,25-Dihydroxyvitamin D3 in the cytosol. 1-alpha hydroxylation of 25-hydroxy vitamin D, encoded by gp___ONE____ZERO____ZERO____SEVEN____SIX____ZERO____FOUR____ONE____FOUR__.
- 25-Hydroxyvitamin D2 + NADPH + H+ + O2 -> NADP+ + H2O + 1-alpha,25-Dihydroxyvitamin D2 in the mitochondrion. 1-alpha-Vitamin D-25-hydroxylase (D2), encoded by gp___ONE____ZERO____ZERO____SEVEN____SIX____ZERO____FOUR____ONE____FOUR__.
- NADPH + 25-Hydroxyvitamin D3 + H+ + O2 -> 1-alpha,25-Dihydroxyvitamin D3 + H2O + NADP+ in the mitochondrion. 1-alpha-Vitamin D-25-hydroxylase (D3), encoded by gp___ONE____ZERO____ZERO____SEVEN____SIX____ZERO____FOUR____ONE____FOUR__.
- Atorvastatin-acid + NADPH + H+ + O2 -> NADP+ + H2O + 2-hydroxy-atorvastatin-acid / ortho-hydroxy-atorvastatin acid in the endoplasmic reticulum. Oxidation of atorvastatin acid to 2-hydroxy-atorvastatin-acid in hepatocytes, encoded by gp___ONE____ZERO____ZERO____SEVEN____SIX____SEVEN____THREE____NINE____ONE__ or gp___ONE____ZERO____ZERO____SEVEN____SIX____SIX____FIVE____TWO____FOUR__.
- 2-hydroxy-atorvastatin-lactone / ortho-hydroxy-atorvastatin lactone + H2O -> 2-hydroxy-atorvastatin-acid / ortho-hydroxy-atorvastatin acid + H+ in the cytosol. Conversion of 2-hydroxy-atorvastatin-lactone to its acid form in hepatocytes, encoded by gp___ONE____ZERO____ZERO____SEVEN____SIX____TWO____EIGHT____TWO____SIX__.
- Atorvastatin-lactone + NADPH + H+ + O2 -> 2-hydroxy-atorvastatin-lactone / ortho-hydroxy-atorvastatin lactone + H2O + NADP+ in the endoplasmic reticulum. Oxidation of atorvastatin lactone to 2-hydroxy-atorvastatin-lactone in hepatocytes, encoded by gp___ONE____ZERO____ZERO____SEVEN____SIX____SEVEN____THREE____NINE____ONE__ or gp___ONE____ZERO____ZERO____SEVEN____SIX____SIX____FIVE____TWO____FOUR__.
- 2-hydroxy-S-ibuprofen + UDP-D-glucuronate -> 2-hydroxy S-ibuprofen-glucuronide + UDP in the endoplasmic reticulum. Glucuronidation of S-2-hydroxy ibuprofen, encoded by gp___ONE____ZERO____ZERO____SEVEN____FIVE____FIVE____FOUR____TWO____THREE__ or (gp___ONE____ZERO____ZERO____SEVEN____FIVE____ONE____SEVEN____NINE____EIGHT__ and gp___ONE____ZERO____ZERO____SEVEN____FIVE____ONE____THREE____TWO____FIVE__ and gp___ONE____ZERO____ZERO____SEVEN____SIX____THREE____FOUR____THREE____ZERO__).
- a 3-(acyloxy)acyl group of bacterial toxin + H2O -> a 3-hydroxyacyl group of bacterial toxin + a fatty acid + H+ in the cytosol. 3.1.1.77-RXN, encoded by gp_EGV__NINE____SIX____ONE____FOUR____SEVEN______FOUR____SIX______ONE__.
- H2O -> a 2'-deoxyribonucleoside 5'-monophosphate in the cytosol. single-stranded DNA 3'-5' DNA exonuclease, encoded by gp_EGW__ZERO____TWO____FOUR____THREE____EIGHT______FOUR____SIX______ONE__ or gp_EGV__NINE____SEVEN____ONE____ZERO____ZERO______FOUR____SIX______ONE__ or gp_EGW__ZERO____TWO____SEVEN____THREE____THREE______FOUR____SIX______ONE__ or gp_EGV__NINE____ONE____EIGHT____FIVE____FOUR______FOUR____SIX______ONE__ or gp_EGW__ZERO____TWO____SEVEN____THREE____TWO______FOUR____SIX______ONE__ or gp_EGW__ONE____THREE____SEVEN____FOUR____ZERO______FOUR____SIX______ONE__.
- H2O -> a 2'-deoxyribonucleoside 5'-monophosphate in the cytosol. double-stranded DNA 3'-5' DNA exonuclease, encoded by gp_EGV__NINE____TWO____ONE____ZERO____SEVEN______FOUR____SIX______ONE__ or gp_EGW__ONE____THREE____ONE____THREE____NINE______FOUR____SIX______ONE__ or gp_EGW__ZERO____TWO____THREE____ONE____FOUR______FOUR____SIX______ONE__ or gp_EGW__ONE____TWO____THREE____EIGHT____SEVEN______FOUR____SIX______ONE__ or gp_EGW__ZERO____TWO____SEVEN____THREE____THREE______FOUR____SIX______ONE__ or gp_EGV__NINE____TWO____ONE____THREE____SEVEN______FOUR____SIX______ONE__ or gp_EGV__NINE____TWO____THREE____ZERO____EIGHT______FOUR____SIX______ONE__ or gp_EGW__ZERO____FOUR____FOUR____SIX____ONE______FOUR____SIX______ONE__ or gp_EGW__ZERO____TWO____SEVEN____THREE____TWO______FOUR____SIX______ONE__ or gp_EGW__ZERO____SEVEN____FOUR____FOUR____SEVEN______FOUR____SIX______ONE__.
- RNase II degradation substrate mRNA + H2O -> a nucleoside 5'-monophosphate in the cytosol. exoribonuclease II, encoded by gp_EGW__ONE____THREE____SEVEN____FOUR____ZERO______FOUR____SIX______ONE__.
- a double-stranded oligonucleotide + H2O -> a nucleoside 5'-monophosphate in the cytosol. oligonucleotidase, encoded by gp_EGV__NINE____THREE____TWO____SIX____EIGHT______FOUR____SIX______ONE__ or gp_EGW__ONE____THREE____SIX____SIX____SIX______FOUR____SIX______ONE__.
- a mRNA with poly(A) tail + H2O -> an mRNA + AMP in the cytosol. poly(A)-specific ribonuclease, encoded by gp_EGW__ZERO____EIGHT____NINE____SIX____ONE______FOUR____SIX______ONE__ or gp_EGW__ONE____TWO____FIVE____ZERO____ONE______FOUR____SIX______ONE__ or gp_EGW__ZERO____EIGHT____SEVEN____SIX____FOUR______FOUR____SIX______ONE__ or gp_EGV__NINE____FOUR____FIVE____NINE____SEVEN______FOUR____SIX______ONE__ or gp_EGV__NINE____FIVE____THREE____SIX____SIX______FOUR____SIX______ONE__ or gp_EGV__NINE____SIX____THREE____FOUR____FOUR______FOUR____SIX______ONE__ or gp_EGW__ONE____THREE____FIVE____EIGHT____NINE______FOUR____SIX______ONE__ or gp_EGW__ZERO____ZERO____SIX____EIGHT____SEVEN______FOUR____SIX______ONE__ or gp_EGW__ZERO____TWO____EIGHT____SEVEN____SIX______FOUR____SIX______ONE__ or gp_EGW__ZERO____SIX____ZERO____FIVE____SIX______FOUR____SIX______ONE__ or gp_EGW__ZERO____FIVE____SEVEN____THREE____SIX______FOUR____SIX______ONE__ or gp_EGW__ZERO____SEVEN____ZERO____ZERO____FOUR______FOUR____SIX______ONE__ or gp_EGW__ZERO____SEVEN____THREE____SEVEN____ZERO______FOUR____SIX______ONE__ or gp_EGW__ZERO____ONE____SEVEN____FIVE____TWO______FOUR____SIX______ONE__ or gp_EGW__ZERO____ONE____SEVEN____FIVE____THREE______FOUR____SIX______ONE__ or gp_EGV__NINE____NINE____NINE____THREE____THREE______FOUR____SIX______ONE__ or gp_EGV__NINE____FIVE____THREE____SIX____FIVE______FOUR____SIX______ONE__.
- a palmitoylated protein + H2O -> palmitate + a protein in the cytosol. palmitoyl-(protein) hydrolase, encoded by gp_EGW__ZERO____FOUR____SEVEN____SEVEN____ONE______FOUR____SIX______ONE__ or gp_EGW__ONE____ZERO____ONE____SEVEN____EIGHT______FOUR____SIX______ONE__ or gp_EGV__NINE____FIVE____TWO____FIVE____TWO______FOUR____SIX______ONE__ or gp_EGW__ZERO____ZERO____ZERO____EIGHT____TWO______FOUR____SIX______ONE__ or gp_EGV__NINE____FOUR____FIVE____ZERO____NINE______FOUR____SIX______ONE__ or gp_EGW__ZERO____ZERO____ZERO____FOUR____THREE______FOUR____SIX______ONE__ or gp_EGV__NINE____TWO____SEVEN____SEVEN____THREE______FOUR____SIX______ONE__ or gp_EGW__ZERO____SIX____EIGHT____SEVEN____ONE______FOUR____SIX______ONE__ or gp_EGV__NINE____TWO____FIVE____EIGHT____NINE______FOUR____SIX______ONE__ or gp_EGV__NINE____NINE____FIVE____TWO____ONE______FOUR____SIX______ONE__ or gp_EGV__NINE____ONE____FIVE____ONE____SEVEN______FOUR____SIX______ONE__ or gp_EGV__NINE____TWO____FIVE____FOUR____FIVE______FOUR____SIX______ONE__.
- H2O + a protein -> 2 a peptide in the cytosol. 3.4.21.10-RXN, encoded by gp_EGW__ONE____FOUR____FIVE____FOUR____THREE______FOUR____SIX______ONE__.
- H2O + a protein -> 2 a peptide in the cytosol. 3.4.21.106-RXN, encoded by gp_EGW__ONE____TWO____SEVEN____THREE____EIGHT______FOUR____SIX______ONE__.
- H2O + a protein -> 2 a peptide in the cytosol. 3.4.21.108-RXN, encoded by gp_EGW__ONE____ONE____ONE____FOUR____THREE______FOUR____SIX______ONE__ or gp_EGV__NINE____TWO____THREE____TWO____FIVE______FOUR____SIX______ONE__ or gp_EGW__ONE____ONE____SEVEN____NINE____ONE______FOUR____SIX______ONE__.
- H2O + a protein -> 2 a peptide in the cytosol. 3.4.21.109-RXN, encoded by gp_EGV__NINE____TWO____NINE____SIX____FIVE______FOUR____SIX______ONE__.
- H2O + a protein -> 2 a peptide in the cytosol. 3.4.21.112-RXN, encoded by gp_EGV__NINE____FOUR____ONE____TWO____SIX______FOUR____SIX______ONE__.
- H2O + a protein -> 2 a peptide in the cytosol. 3.4.21.117-RXN, encoded by gp_EGW__ZERO____SEVEN____THREE____ONE____EIGHT______FOUR____SIX______ONE__.
- H2O + a protein -> 2 a peptide in the cytosol. 3.4.21.118-RXN, encoded by gp_EGW__ZERO____SEVEN____THREE____ONE____SEVEN______FOUR____SIX______ONE__.
- H2O + a protein -> 2 a peptide in the cytosol. 3.4.21.20-RXN, encoded by gp_EGW__ONE____ONE____FIVE____THREE____ONE______FOUR____SIX______ONE__ or gp_EGW__ONE____FIVE____TWO____NINE____SEVEN______FOUR____SIX______ONE__ or gp_EGW__ONE____ONE____FIVE____THREE____ZERO______FOUR____SIX______ONE__.
- H2O + a protein -> 2 a peptide in the cytosol. 3.4.21.26-RXN, encoded by gp_EGW__ZERO____NINE____SIX____FOUR____ZERO______FOUR____SIX______ONE__.
- H2O + a protein -> 2 a peptide in the cytosol. 3.4.21.34-RXN, encoded by gp_EGW__ZERO____NINE____ZERO____ZERO____SEVEN______FOUR____SIX______ONE__ or gp_EGW__ZERO____EIGHT____NINE____EIGHT____SEVEN______FOUR____SIX______ONE__ or gp_EGV__NINE____THREE____NINE____SEVEN____SEVEN______FOUR____SIX______ONE__ or gp_EGW__ZERO____NINE____ZERO____ZERO____EIGHT______FOUR____SIX______ONE__ or gp_EGW__ZERO____EIGHT____NINE____EIGHT____EIGHT______FOUR____SIX______ONE__ or gp_EGV__NINE____TWO____NINE____SIX____FIVE______FOUR____SIX______ONE__ or gp_EGW__ZERO____EIGHT____NINE____EIGHT____FIVE______FOUR____SIX______ONE__ or gp_EGW__ZERO____EIGHT____NINE____EIGHT____SIX______FOUR____SIX______ONE__.
- H2O + a protein -> 2 a peptide in the cytosol. 3.4.21.35-RXN, encoded by gp_EGW__ZERO____SEVEN____THREE____TWO____ONE______FOUR____SIX______ONE__.
- a protein + H2O -> 2 a peptide in the cytosol. 3.4.21.37-RXN, encoded by gp_EGV__NINE____NINE____FOUR____SEVEN____TWO______FOUR____SIX______ONE__ or gp_EGV__NINE____NINE____FOUR____SEVEN____THREE______FOUR____SIX______ONE__ or gp_EGV__NINE____NINE____FOUR____SEVEN____FOUR______FOUR____SIX______ONE__.
- H2O + a protein -> 2 a peptide in the cytosol. 3.4.21.39-RXN, encoded by gp_EGW__ONE____ONE____FIVE____THREE____ONE______FOUR____SIX______ONE__ or gp_EGW__ONE____FIVE____TWO____NINE____SEVEN______FOUR____SIX______ONE__ or gp_EGW__ONE____ONE____FIVE____THREE____ZERO______FOUR____SIX______ONE__.